NAD biosynthesis from 2-amino-3-carboxymuconate semialdehyde in an organism or community that the file does not name
Subsystem of filtered-Reactions.tbl (DriesClose/Validation-PaRMMoSaHN), a genome-scale metabolic model of an organism or community that the file does not name. It holds 3 reactions and 4 genes.

reaction | equation | compartment | EC | gene rule | PMID
deamido-NAD+:ammonia ligase (AMP-forming) | NH3 + ATP + Deamido-NAD -> PPi + 2 H+ + NAD + AMP | cytosol | 6.3.5.1 | BCPNCO_05540 or BCPNCO_09205 | -
Deamido-NAD+:L-glutamine amido-ligase (AMP-forming) | H2O + ATP + L-Glutamine + Deamido-NAD -> PPi + 2 H+ + NAD + L-Glutamate + AMP | cytosol | 6.3.5.1 | BCPNCO_05540 or BCPNCO_09205 | -
Nicotinate-nucleotide:pyrophosphate phosphoribosyltransferase (carboxylating) | H+ + PRPP + Quinolinate -> PPi + CO2 + Nicotinate ribonucleotide | cytosol | 2.4.2.19 | BCPNCO_05405 or BCPNCO_05410 | -